Vitamin B2 metabolism in Escherichia coli KTE28
Subsystem of AGORA2 Escherichia coli KTE28, a genome-scale metabolic model of Escherichia coli KTE28, version 2.01. It holds 16 reactions and 21 genes.

1. 3,4-Dihydroxy-2-butanone-4-phosphate synthase (DB4PS), EC 4.1.99.12
   D-ribulose 5-phosphate(2-) -> 3,4-dihydroxy-2-butanone 4-phosphate + Formate + H+  (cytosol)
   Genes: 1169347.3.3451_6.peg

2. riboflavin synthase (RBFSa), EC 2.5.1.9
   4-(1-D-Ribitylamino)-5-aminouracil + 3,4-dihydroxy-2-butanone 4-phosphate -> 6,7-Dimethyl-8-(1-D-ribityl)lumazine + 2 H2O + phosphate  (cytosol)
   Genes: 1169347.3.486_8.peg

3. riboflavin synthase (RBFSb), EC 2.5.1.9
   2 6,7-Dimethyl-8-(1-D-ribityl)lumazine -> 4-(1-D-Ribitylamino)-5-aminouracil + Riboflavin  (cytosol)
   Genes: 1169347.3.1928_10.peg

4. CTP:riboflavin 5-phosphotransferase (RBF5PT)
   CTP + Riboflavin <-> CDP + FMN + H+  (cytosol)
   Genes: WP_001296434.1

5. Acid Phosphatase (FMN) (ACP1_FMN_), EC 3.1.3.2
   FMN + H2O -> phosphate + Riboflavin  (cytosol)
   Genes: WP_000114249.1

6. Riboflavin Kinase (RBFK), EC 2.7.1.26
   ATP + Riboflavin -> ADP + FMN + H+  (cytosol)
   Genes: 1169347.3.78_19_17.peg

7. FMN Adenylyltransferase (FMNAT), EC 2.7.7.2
   ATP + FMN + H+ -> FAD + Diphosphate  (cytosol)
   Genes: 1169347.3.78_19_17.peg

8. FMN reductase (FMNRx), EC 1.5.1.29
   FMN + H+ + NADH -> Reduced FMN + NAD+  (cytosol)
   Genes: WP_001179444.1 or WEO_RS18640

9. diaminohydroxyphosphoribosylaminopryrimidine deaminase (25drapp) (DHPPDA2), EC 3.5.4.26
   2,5-Diamino-6-(ribosylamino)-4-(3H)-pyrimidinone 5-phosphate + H2O + H+ -> 5-Amino-6-(5-phosphoribosylamino)uracil + Ammonium  (cytosol)
   Genes: 1169347.3.485_2_5.peg

10. 5-amino-6-(5-phosphoribosylamino)uracil reductase (APRAUR), EC 1.1.1.193
   5-Amino-6-(5-phosphoribosylamino)uracil + H+ + NADPH -> 5-Amino-6-(5-phosphoribitylamino)uracil + NADP+  (cytosol)
   Genes: 1169347.3.485_2_5.peg

11. pyrimidine phosphatase (PMDPHT), EC 3.1.3.-
   5-Amino-6-(5-phosphoribitylamino)uracil + H2O -> 4-(1-D-Ribitylamino)-5-aminouracil + phosphate  (cytosol)
   Genes: WP_001527131.1

12. Ferroxidase (FERO), EC 1.16.3.1
   4 Fe2+ + 4 H+ + O2 -> 4 Fe3+ + 2 H2O  (cytosol)
   Genes: WEO_RS19240

13. GTP cyclohydrolase II (GTPCII), EC 3.5.4.25
   GTP + 3 H2O -> 2,5-Diamino-6-hydroxy-4-(5-phosphoribosylamino)-pyrimidine + Formate + 2 H+ + Diphosphate  (cytosol)
   Genes: 1169347.3.1377.peg

14. diaminohydroxyphosphoribosylaminopyrimidine deaminase (DHPPDA), EC 3.5.4.26
   2,5-Diamino-6-hydroxy-4-(5-phosphoribosylamino)-pyrimidine + H2O + H+ -> 5-Amino-6-(5-phosphoribosylamino)uracil + Ammonium  (cytosol)
   Genes: (WEO_RS20975 and WEO_RS20975) or (WEO_RS07990 or WP_001295158.1)

15. GTP diphosphokinase (GTPDPK), EC 2.7.6.5
   ATP + GTP -> AMP + Guanosine 3-diphosphate 5-triphosphate + H+  (cytosol)
   Genes: WEO_RS08525 or WEO_RS04080 or WP_000226815.1

16. 5-Nucleotidase (dTMP) (NTD5_a), EC 3.1.3.35, 3.1.3.5, 3.1.3.89
   H2O + NMN -> phosphate + N-Ribosylnicotinamide  (cytosol)
   Genes: (WEO_RS02470 or WEO_RS20650) or WEO_RS01795